The Consensus Genome-Scale Metabolic Model of Yeast (hongzhonglu/digital_cell_course): Fatty acid biosynthesis
Organism: Saccharomyces cerevisiae S288C
40 reactions and 13 genes.

1. acetyl-CoA ACP transacylase
   acetyl-CoA + ACP1 <=> acetyl-ACP + coenzyme A  (mitochondrion)
   Genes: ACP1 [YKL192C]
   Evidence: PMID 15387819

2. acetyl-Coa carboxylase, EC 6.3.4.14, 6.4.1.2
   acetyl-CoA + ATP + bicarbonate => ADP + H+ + malonyl-CoA + phosphate  (mitochondrion)
   Genes: HFA1 [YMR207C]
   Evidence: PMID 14761959

3. malonyl-CoA-ACP transacylase, EC 2.3.1.39
   malonyl-CoA + ACP1 <=> carboxyacetyl-ACP + coenzyme A  (mitochondrion)
   Genes: ACP1 [YKL192C] and MCT1 [YOR221C]
   Evidence: PMID 15387819

4. acetyl-CoA carboxylase, reaction, EC 6.3.4.14
   acetyl-CoA + ATP + bicarbonate => ADP + H+ + malonyl-CoA + phosphate  (cytoplasm)
   Genes: BPL1 [YDL141W] and ACC1 [YNR016C]

5. fatty-acyl-CoA synthase (n-C16:0CoA), EC 2.3.1.86
   acetyl-CoA + 21 H+ + 7 malonyl-CoA + 14 NADPH => 7 carbon dioxide + 7 coenzyme A + 7 H2O + 14 NADP(+) + palmitoyl-CoA  (cytoplasm)
   Genes: FAS1 [YKL182W] and FAS2 [YPL231W]
   Evidence: PMID 22345606

6. fatty-acyl-CoA synthase (n-C18:0CoA), EC 2.3.1.86
   acetyl-CoA + 24 H+ + 8 malonyl-CoA + 16 NADPH => 8 carbon dioxide + 8 coenzyme A + 8 H2O + 16 NADP(+) + stearoyl-CoA  (cytoplasm)
   Genes: FAS1 [YKL182W] and FAS2 [YPL231W]
   Evidence: PMID 22345606

7. fatty-acid--CoA ligase (decanoate), EC 6.2.1.3
   ATP + coenzyme A + decanoate <=> AMP + decanoyl-CoA + diphosphate  (peroxisome)
   Genes: FAA2 [YER015W]

8. fatty-acid--CoA ligase (dodecanoate), EC 6.2.1.3
   ATP + coenzyme A + laurate <=> AMP + diphosphate + lauroyl-CoA  (peroxisome)
   Genes: FAA2 [YER015W]

9. fatty-acid--CoA ligase (hexadecanoate), EC 6.2.1.3
   ATP + coenzyme A + palmitate <=> AMP + diphosphate + palmitoyl-CoA  (peroxisome)
   Genes: FAA2 [YER015W]

10. fatty-acid--CoA ligase (octanoate), EC 6.2.1.3
   ATP + coenzyme A + octanoate <=> AMP + diphosphate + octanoyl-CoA  (peroxisome)
   Genes: FAA2 [YER015W]

11. fatty-acid--CoA ligase (tetradecanoate), EC 6.2.1.3
   ATP + coenzyme A + myristate <=> AMP + diphosphate + myristoyl-CoA  (peroxisome)
   Genes: FAA2 [YER015W]

12. 3-hydroxyacyl-thioester dehydratase (trans-but-2-enoyl-ACP), EC 4.2.1.-
   3-hydroxybutanoyl-ACP <=> H2O + trans-but-2-enoyl-ACP  (mitochondrion)
   Genes: HTD2 [YHR067W]
   Evidence: PMID 15387819

13. 3-hydroxyacyl-thioester dehydratase (trans-hex-2-enoyl-ACP), EC 4.2.1.-
   3-hydroxyhexanoyl-ACP <=> H2O + trans-hex-2-enoyl-ACP  (mitochondrion)
   Genes: HTD2 [YHR067W]
   Evidence: PMID 15387819

14. 3-hydroxyacyl-thioester dehydratase (trans-oct-2-enoyl-ACP), EC 4.2.1.-
   3-hydroxyoctanoyl-ACP <=> H2O + trans-oct-2-enoyl-ACP  (mitochondrion)
   Genes: HTD2 [YHR067W]
   Evidence: PMID 15387819
   Note: MetaNetX ID curated (PR #220)

15. fatty-acid--CoA ligase (dodecanoate), ER membrane, EC 6.2.1.3
   coenzyme A + ATP + laurate <=> lauroyl-CoA + AMP + diphosphate  (endoplasmic reticulum membrane)
   Genes: FAA1 [YOR317W]
   Evidence: PMID 22345606

16. fatty-acid--CoA ligase (tetradecanoate), ER membrane, EC 6.2.1.3
   coenzyme A + ATP + myristate <=> myristoyl-CoA + AMP + diphosphate  (endoplasmic reticulum membrane)
   Genes: FAA4 [YMR246W] or FAA1 [YOR317W]
   Evidence: PMID 22345606

17. fatty-acid--CoA ligase (hexadecanoate), ER membrane, EC 6.2.1.3
   coenzyme A + ATP + palmitate <=> palmitoyl-CoA + AMP + diphosphate  (endoplasmic reticulum membrane)
   Genes: FAA4 [YMR246W] or FAA1 [YOR317W]
   Evidence: PMID 22345606

18. fatty-acid--CoA ligase (hexadecenoate), ER membrane, EC 6.2.1.3
   coenzyme A + ATP + palmitoleate <=> palmitoleoyl-CoA(4-) + AMP + diphosphate  (endoplasmic reticulum membrane)
   Genes: FAA4 [YMR246W] or FAA1 [YOR317W]
   Evidence: PMID 22345606

19. fatty-acid--CoA ligase (octadecanoate), ER membrane, EC 6.2.1.3
   coenzyme A + ATP + stearate <=> stearoyl-CoA + AMP + diphosphate  (endoplasmic reticulum membrane)
   Genes: FAA4 [YMR246W] or FAA1 [YOR317W]
   Evidence: PMID 22345606

20. fatty-acid--CoA ligase (octadecenoate), ER membrane, EC 6.2.1.3
   coenzyme A + ATP + oleate <=> oleoyl-CoA + AMP + diphosphate  (endoplasmic reticulum membrane)
   Genes: FAA4 [YMR246W] or FAA1 [YOR317W]
   Evidence: PMID 22345606

21. fatty-acid--CoA ligase (dodecanoate), lipid particle, EC 6.2.1.3
   coenzyme A + ATP + laurate <=> diphosphate + AMP + lauroyl-CoA  (lipid particle)
   Genes: FAA1 [YOR317W]
   Evidence: PMID 22345606

22. fatty-acid--CoA ligase (tetradecanoate), lipid particle, EC 6.2.1.3
   coenzyme A + ATP + myristate <=> diphosphate + AMP + myristoyl-CoA  (lipid particle)
   Genes: FAA4 [YMR246W] or FAA1 [YOR317W]
   Evidence: PMID 22345606

23. fatty-acid--CoA ligase (hexadecanoate), lipid particle, EC 6.2.1.3
   coenzyme A + ATP + palmitate <=> diphosphate + AMP + palmitoyl-CoA  (lipid particle)
   Genes: FAA4 [YMR246W] or FAA1 [YOR317W]
   Evidence: PMID 22345606

24. fatty-acid--CoA ligase (hexadecenoate), lipid particle, EC 6.2.1.3
   coenzyme A + ATP + palmitoleate <=> diphosphate + AMP + palmitoleoyl-CoA(4-)  (lipid particle)
   Genes: FAA4 [YMR246W] or FAA1 [YOR317W]
   Evidence: PMID 22345606

25. fatty-acid--CoA ligase (octadecanoate), lipid particle, EC 6.2.1.3
   coenzyme A + ATP + stearate <=> diphosphate + AMP + stearoyl-CoA  (lipid particle)
   Genes: FAA4 [YMR246W] or FAA1 [YOR317W]
   Evidence: PMID 22345606

26. fatty-acid--CoA ligase (octadecenoate), lipid particle, EC 6.2.1.3
   coenzyme A + ATP + oleate <=> diphosphate + AMP + oleoyl-CoA  (lipid particle)
   Genes: FAA4 [YMR246W] or FAA1 [YOR317W]
   Evidence: PMID 22345606

27. fatty-acid--CoA ligase (hexadecenoate), peroxisome, EC 6.2.1.3
   ATP + coenzyme A + palmitoleate <=> AMP + diphosphate + palmitoleoyl-CoA(4-)  (peroxisome)
   Genes: FAA2 [YER015W]
   Evidence: PMID 22345606

28. fatty-acid--CoA ligase (octadecanoate), peroxisome, EC 6.2.1.3
   ATP + coenzyme A + stearate <=> AMP + diphosphate + stearoyl-CoA  (peroxisome)
   Genes: FAA2 [YER015W]
   Evidence: PMID 22345606

29. fatty-acid--CoA ligase (octadecenoate), peroxisome, EC 6.2.1.3
   ATP + coenzyme A + oleate <=> AMP + diphosphate + oleoyl-CoA  (peroxisome)
   Genes: FAA2 [YER015W]
   Evidence: PMID 22345606

30. fatty-acid--CoA ligase (arachidate), cell envelope, EC 6.2.1.3
   ATP + coenzyme A + arachidate <=> AMP + diphosphate + icosanoyl-CoA  (cell envelope)
   Genes: FAA3 [YIL009W]
   Evidence: PMID 22345606

31. fatty-acid--CoA ligase (behenate), cell envelope, EC 6.2.1.3
   ATP + coenzyme A + behenate <=> AMP + diphosphate + docosanoyl-CoA  (cell envelope)
   Genes: FAA3 [YIL009W]
   Evidence: PMID 22345606

32. fatty-acid--CoA ligase (lignoceric acid), cell envelope, EC 6.2.1.3
   ATP + coenzyme A + lignoceric acid <=> AMP + diphosphate + tetracosanoyl-CoA  (cell envelope)
   Genes: FAA3 [YIL009W]
   Evidence: PMID 22345606

33. fatty-acid--CoA ligase (cerotic acid), cell envelope, EC 6.2.1.3
   ATP + coenzyme A + cerotic acid <=> AMP + diphosphate + hexacosanoyl-CoA  (cell envelope)
   Genes: FAA3 [YIL009W]
   Evidence: PMID 22345606

34. fatty-acid--CoA ligase (behenate), ER membrane
   coenzyme A + ATP + behenate <=> docosanoyl-CoA + AMP + diphosphate  (endoplasmic reticulum membrane)
   Genes: FAT1 [YBR041W]
   Evidence: PMID 22345606

35. fatty-acid--CoA ligase (lignoceric acid), ER membrane
   coenzyme A + ATP + lignoceric acid <=> tetracosanoyl-CoA + AMP + diphosphate  (endoplasmic reticulum membrane)
   Genes: FAT1 [YBR041W]
   Evidence: PMID 22345606

36. fatty-acid--CoA ligase (cerotic acid), ER membrane
   coenzyme A + ATP + cerotic acid <=> hexacosanoyl-CoA + AMP + diphosphate  (endoplasmic reticulum membrane)
   Genes: FAT1 [YBR041W]
   Evidence: PMID 22345606

37. fatty-acid--CoA ligase (behenate), lipid particle
   coenzyme A + ATP + behenate <=> diphosphate + AMP + docosanoyl-CoA  (lipid particle)
   Genes: FAT1 [YBR041W]
   Evidence: PMID 22345606

38. fatty-acid--CoA ligase (lignoceric acid), lipid particle
   coenzyme A + ATP + lignoceric acid <=> diphosphate + AMP + tetracosanoyl-CoA  (lipid particle)
   Genes: FAT1 [YBR041W]
   Evidence: PMID 22345606

39. fatty-acid--CoA ligase (cerotic acid), lipid particle
   coenzyme A + ATP + cerotic acid <=> diphosphate + AMP + hexacosanoyl-CoA  (lipid particle)
   Genes: FAT1 [YBR041W]
   Evidence: PMID 22345606

40. long-chain-fatty-acid---CoA ligase, EC 6.2.1.3
   ATP + coenzyme A + (9Z,12Z)-octadecadienoate => AMP + diphosphate + trans-2,cis-9-octadecadienoyl-CoA  (cytoplasm)
   Genes: FAA1 [YOR317W] or FAA2 [YER015W] or FAA4 [YMR246W] or FAA3 [YIL009W]
   Note: metabolites observed in metabolomics data (PR #156)